One subsystem of ecModel (SysBioChalmers/EnzymeConstrained_humanModels), a genome-scale metabolic model of Homo sapiens: 1094 reactions and 11 genes (part 3 of 7).

reaction | equation | compartment | EC | gene rule | PMID
(reversible) (No4) | 0.00023148 prot_Q5FVE4 [extracellular] + pmet_HMR_2962_REV [endoplasmic reticulum] => (13Z)-octadecenoic acid [endoplasmic reticulum] + ATP [endoplasmic reticulum] + CoA [endoplasmic reticulum] | several | - | ACSBG2 | -
(reversible) (No5) | 0.00023148 prot_O14975 [extracellular] + pmet_HMR_2962_REV [endoplasmic reticulum] => (13Z)-octadecenoic acid [endoplasmic reticulum] + ATP [endoplasmic reticulum] + CoA [endoplasmic reticulum] | several | - | SLC27A2 | -
(reversible) (No6) | 0.00023148 prot_P33121 [extracellular] + pmet_HMR_2962_REV [endoplasmic reticulum] => (13Z)-octadecenoic acid [endoplasmic reticulum] + ATP [endoplasmic reticulum] + CoA [endoplasmic reticulum] | several | - | ACSL1 | -
(reversible) (No7) | 0.00023148 prot_Q9UKU0 [extracellular] + pmet_HMR_2962_REV [endoplasmic reticulum] => (13Z)-octadecenoic acid [endoplasmic reticulum] + ATP [endoplasmic reticulum] + CoA [endoplasmic reticulum] | several | - | ACSL6 | -
(reversible) (No8) | 0.00023148 prot_Q9ULC5 [extracellular] + pmet_HMR_2962_REV [endoplasmic reticulum] => (13Z)-octadecenoic acid [endoplasmic reticulum] + ATP [endoplasmic reticulum] + CoA [endoplasmic reticulum] | several | - | ACSL5 | -
(reversible) (No9) | 0.00023148 prot_A0A087WXM9 [extracellular] + pmet_HMR_2962_REV [endoplasmic reticulum] => (13Z)-octadecenoic acid [endoplasmic reticulum] + ATP [endoplasmic reticulum] + CoA [endoplasmic reticulum] | several | - | MEIKIN | -
(No2) | 0.0095785 prot_Q96GR2 [extracellular] + pmet_HMR_2962 [endoplasmic reticulum] => (13Z)-octadecenoyl-CoA [endoplasmic reticulum] + AMP [endoplasmic reticulum] + PPi [endoplasmic reticulum] | several | - | ACSBG1 | -
(No3) | 0.0095785 prot_O95573 [extracellular] + pmet_HMR_2962 [endoplasmic reticulum] => (13Z)-octadecenoyl-CoA [endoplasmic reticulum] + AMP [endoplasmic reticulum] + PPi [endoplasmic reticulum] | several | - | ACSL3 | -
(No4) | 0.0095785 prot_Q5FVE4 [extracellular] + pmet_HMR_2962 [endoplasmic reticulum] => (13Z)-octadecenoyl-CoA [endoplasmic reticulum] + AMP [endoplasmic reticulum] + PPi [endoplasmic reticulum] | several | - | ACSBG2 | -
(No5) | 0.0095785 prot_O14975 [extracellular] + pmet_HMR_2962 [endoplasmic reticulum] => (13Z)-octadecenoyl-CoA [endoplasmic reticulum] + AMP [endoplasmic reticulum] + PPi [endoplasmic reticulum] | several | - | SLC27A2 | -
(No6) | 0.0095785 prot_P33121 [extracellular] + pmet_HMR_2962 [endoplasmic reticulum] => (13Z)-octadecenoyl-CoA [endoplasmic reticulum] + AMP [endoplasmic reticulum] + PPi [endoplasmic reticulum] | several | - | ACSL1 | -
(No7) | 0.0095785 prot_Q9UKU0 [extracellular] + pmet_HMR_2962 [endoplasmic reticulum] => (13Z)-octadecenoyl-CoA [endoplasmic reticulum] + AMP [endoplasmic reticulum] + PPi [endoplasmic reticulum] | several | - | ACSL6 | -
(No8) | 0.0095785 prot_Q9ULC5 [extracellular] + pmet_HMR_2962 [endoplasmic reticulum] => (13Z)-octadecenoyl-CoA [endoplasmic reticulum] + AMP [endoplasmic reticulum] + PPi [endoplasmic reticulum] | several | - | ACSL5 | -
(No9) | 0.0095785 prot_A0A087WXM9 [extracellular] + pmet_HMR_2962 [endoplasmic reticulum] => (13Z)-octadecenoyl-CoA [endoplasmic reticulum] + AMP [endoplasmic reticulum] + PPi [endoplasmic reticulum] | several | - | MEIKIN | -
(arm) | AMP + cis-vaccenoyl-CoA + PPi => pmet_HMR_2963 | endoplasmic reticulum | - | ACSL4 or ACSBG1 or ACSL3 or ACSBG2 or SLC27A2 or ACSL1 or ACSL6 or ACSL5 or MEIKIN | -
(No1) | 0.00023148 prot_O60488 [extracellular] + pmet_HMR_2963 [endoplasmic reticulum] => ATP [endoplasmic reticulum] + cis-vaccenic acid [endoplasmic reticulum] + CoA [endoplasmic reticulum] | several | - | ACSL4 | -
(reversible) (arm) | ATP + cis-vaccenic acid + CoA => pmet_HMR_2963_REV | endoplasmic reticulum | - | ACSL4 or ACSBG1 or ACSL3 or ACSBG2 or SLC27A2 or ACSL1 or ACSL6 or ACSL5 or MEIKIN | -
(reversible) (No1) | 0.0095785 prot_O60488 [extracellular] + pmet_HMR_2963_REV [endoplasmic reticulum] => AMP [endoplasmic reticulum] + cis-vaccenoyl-CoA [endoplasmic reticulum] + PPi [endoplasmic reticulum] | several | - | ACSL4 | -
(reversible) (No2) | 0.0095785 prot_Q96GR2 [extracellular] + pmet_HMR_2963_REV [endoplasmic reticulum] => AMP [endoplasmic reticulum] + cis-vaccenoyl-CoA [endoplasmic reticulum] + PPi [endoplasmic reticulum] | several | - | ACSBG1 | -
(reversible) (No3) | 0.0095785 prot_O95573 [extracellular] + pmet_HMR_2963_REV [endoplasmic reticulum] => AMP [endoplasmic reticulum] + cis-vaccenoyl-CoA [endoplasmic reticulum] + PPi [endoplasmic reticulum] | several | - | ACSL3 | -
(reversible) (No4) | 0.0095785 prot_Q5FVE4 [extracellular] + pmet_HMR_2963_REV [endoplasmic reticulum] => AMP [endoplasmic reticulum] + cis-vaccenoyl-CoA [endoplasmic reticulum] + PPi [endoplasmic reticulum] | several | - | ACSBG2 | -
(reversible) (No5) | 0.0095785 prot_O14975 [extracellular] + pmet_HMR_2963_REV [endoplasmic reticulum] => AMP [endoplasmic reticulum] + cis-vaccenoyl-CoA [endoplasmic reticulum] + PPi [endoplasmic reticulum] | several | - | SLC27A2 | -
(reversible) (No6) | 0.0095785 prot_P33121 [extracellular] + pmet_HMR_2963_REV [endoplasmic reticulum] => AMP [endoplasmic reticulum] + cis-vaccenoyl-CoA [endoplasmic reticulum] + PPi [endoplasmic reticulum] | several | - | ACSL1 | -
(reversible) (No7) | 0.0095785 prot_Q9UKU0 [extracellular] + pmet_HMR_2963_REV [endoplasmic reticulum] => AMP [endoplasmic reticulum] + cis-vaccenoyl-CoA [endoplasmic reticulum] + PPi [endoplasmic reticulum] | several | - | ACSL6 | -
(reversible) (No8) | 0.0095785 prot_Q9ULC5 [extracellular] + pmet_HMR_2963_REV [endoplasmic reticulum] => AMP [endoplasmic reticulum] + cis-vaccenoyl-CoA [endoplasmic reticulum] + PPi [endoplasmic reticulum] | several | - | ACSL5 | -
(reversible) (No9) | 0.0095785 prot_A0A087WXM9 [extracellular] + pmet_HMR_2963_REV [endoplasmic reticulum] => AMP [endoplasmic reticulum] + cis-vaccenoyl-CoA [endoplasmic reticulum] + PPi [endoplasmic reticulum] | several | - | MEIKIN | -
(No2) | 0.00023148 prot_Q96GR2 [extracellular] + pmet_HMR_2963 [endoplasmic reticulum] => ATP [endoplasmic reticulum] + cis-vaccenic acid [endoplasmic reticulum] + CoA [endoplasmic reticulum] | several | - | ACSBG1 | -
(No3) | 0.00023148 prot_O95573 [extracellular] + pmet_HMR_2963 [endoplasmic reticulum] => ATP [endoplasmic reticulum] + cis-vaccenic acid [endoplasmic reticulum] + CoA [endoplasmic reticulum] | several | - | ACSL3 | -
(No4) | 0.00023148 prot_Q5FVE4 [extracellular] + pmet_HMR_2963 [endoplasmic reticulum] => ATP [endoplasmic reticulum] + cis-vaccenic acid [endoplasmic reticulum] + CoA [endoplasmic reticulum] | several | - | ACSBG2 | -
(No5) | 0.00023148 prot_O14975 [extracellular] + pmet_HMR_2963 [endoplasmic reticulum] => ATP [endoplasmic reticulum] + cis-vaccenic acid [endoplasmic reticulum] + CoA [endoplasmic reticulum] | several | - | SLC27A2 | -
(No6) | 0.00023148 prot_P33121 [extracellular] + pmet_HMR_2963 [endoplasmic reticulum] => ATP [endoplasmic reticulum] + cis-vaccenic acid [endoplasmic reticulum] + CoA [endoplasmic reticulum] | several | - | ACSL1 | -
(No7) | 0.00023148 prot_Q9UKU0 [extracellular] + pmet_HMR_2963 [endoplasmic reticulum] => ATP [endoplasmic reticulum] + cis-vaccenic acid [endoplasmic reticulum] + CoA [endoplasmic reticulum] | several | - | ACSL6 | -
(No8) | 0.00023148 prot_Q9ULC5 [extracellular] + pmet_HMR_2963 [endoplasmic reticulum] => ATP [endoplasmic reticulum] + cis-vaccenic acid [endoplasmic reticulum] + CoA [endoplasmic reticulum] | several | - | ACSL5 | -
(No9) | 0.00023148 prot_A0A087WXM9 [extracellular] + pmet_HMR_2963 [endoplasmic reticulum] => ATP [endoplasmic reticulum] + cis-vaccenic acid [endoplasmic reticulum] + CoA [endoplasmic reticulum] | several | - | MEIKIN | -
(arm) | (6Z,9Z)-octadecadienoic acid + ATP + CoA => pmet_HMR_2964 | endoplasmic reticulum | - | ACSL4 or ACSBG1 or ACSL3 or ACSBG2 or SLC27A2 or ACSL1 or ACSL6 or ACSL5 or MEIKIN | -
(No1) | 0.0095785 prot_O60488 [extracellular] + pmet_HMR_2964 [endoplasmic reticulum] => (6Z,9Z)-octadecadienoyl-CoA [endoplasmic reticulum] + AMP [endoplasmic reticulum] + PPi [endoplasmic reticulum] | several | - | ACSL4 | -
(reversible) (arm) | (6Z,9Z)-octadecadienoyl-CoA + AMP + PPi => pmet_HMR_2964_REV | endoplasmic reticulum | - | ACSL4 or ACSBG1 or ACSL3 or ACSBG2 or SLC27A2 or ACSL1 or ACSL6 or ACSL5 or MEIKIN | -
(reversible) (No1) | 0.00023148 prot_O60488 [extracellular] + pmet_HMR_2964_REV [endoplasmic reticulum] => (6Z,9Z)-octadecadienoic acid [endoplasmic reticulum] + ATP [endoplasmic reticulum] + CoA [endoplasmic reticulum] | several | - | ACSL4 | -
(reversible) (No2) | 0.00023148 prot_Q96GR2 [extracellular] + pmet_HMR_2964_REV [endoplasmic reticulum] => (6Z,9Z)-octadecadienoic acid [endoplasmic reticulum] + ATP [endoplasmic reticulum] + CoA [endoplasmic reticulum] | several | - | ACSBG1 | -
(reversible) (No3) | 0.00023148 prot_O95573 [extracellular] + pmet_HMR_2964_REV [endoplasmic reticulum] => (6Z,9Z)-octadecadienoic acid [endoplasmic reticulum] + ATP [endoplasmic reticulum] + CoA [endoplasmic reticulum] | several | - | ACSL3 | -
(reversible) (No4) | 0.00023148 prot_Q5FVE4 [extracellular] + pmet_HMR_2964_REV [endoplasmic reticulum] => (6Z,9Z)-octadecadienoic acid [endoplasmic reticulum] + ATP [endoplasmic reticulum] + CoA [endoplasmic reticulum] | several | - | ACSBG2 | -
(reversible) (No5) | 0.00023148 prot_O14975 [extracellular] + pmet_HMR_2964_REV [endoplasmic reticulum] => (6Z,9Z)-octadecadienoic acid [endoplasmic reticulum] + ATP [endoplasmic reticulum] + CoA [endoplasmic reticulum] | several | - | SLC27A2 | -
(reversible) (No6) | 0.00023148 prot_P33121 [extracellular] + pmet_HMR_2964_REV [endoplasmic reticulum] => (6Z,9Z)-octadecadienoic acid [endoplasmic reticulum] + ATP [endoplasmic reticulum] + CoA [endoplasmic reticulum] | several | - | ACSL1 | -
(reversible) (No7) | 0.00023148 prot_Q9UKU0 [extracellular] + pmet_HMR_2964_REV [endoplasmic reticulum] => (6Z,9Z)-octadecadienoic acid [endoplasmic reticulum] + ATP [endoplasmic reticulum] + CoA [endoplasmic reticulum] | several | - | ACSL6 | -
(reversible) (No8) | 0.00023148 prot_Q9ULC5 [extracellular] + pmet_HMR_2964_REV [endoplasmic reticulum] => (6Z,9Z)-octadecadienoic acid [endoplasmic reticulum] + ATP [endoplasmic reticulum] + CoA [endoplasmic reticulum] | several | - | ACSL5 | -
(reversible) (No9) | 0.00023148 prot_A0A087WXM9 [extracellular] + pmet_HMR_2964_REV [endoplasmic reticulum] => (6Z,9Z)-octadecadienoic acid [endoplasmic reticulum] + ATP [endoplasmic reticulum] + CoA [endoplasmic reticulum] | several | - | MEIKIN | -
(No2) | 0.0095785 prot_Q96GR2 [extracellular] + pmet_HMR_2964 [endoplasmic reticulum] => (6Z,9Z)-octadecadienoyl-CoA [endoplasmic reticulum] + AMP [endoplasmic reticulum] + PPi [endoplasmic reticulum] | several | - | ACSBG1 | -
(No3) | 0.0095785 prot_O95573 [extracellular] + pmet_HMR_2964 [endoplasmic reticulum] => (6Z,9Z)-octadecadienoyl-CoA [endoplasmic reticulum] + AMP [endoplasmic reticulum] + PPi [endoplasmic reticulum] | several | - | ACSL3 | -
(No4) | 0.0095785 prot_Q5FVE4 [extracellular] + pmet_HMR_2964 [endoplasmic reticulum] => (6Z,9Z)-octadecadienoyl-CoA [endoplasmic reticulum] + AMP [endoplasmic reticulum] + PPi [endoplasmic reticulum] | several | - | ACSBG2 | -
(No5) | 0.0095785 prot_O14975 [extracellular] + pmet_HMR_2964 [endoplasmic reticulum] => (6Z,9Z)-octadecadienoyl-CoA [endoplasmic reticulum] + AMP [endoplasmic reticulum] + PPi [endoplasmic reticulum] | several | - | SLC27A2 | -
(No6) | 0.0095785 prot_P33121 [extracellular] + pmet_HMR_2964 [endoplasmic reticulum] => (6Z,9Z)-octadecadienoyl-CoA [endoplasmic reticulum] + AMP [endoplasmic reticulum] + PPi [endoplasmic reticulum] | several | - | ACSL1 | -
(No7) | 0.0095785 prot_Q9UKU0 [extracellular] + pmet_HMR_2964 [endoplasmic reticulum] => (6Z,9Z)-octadecadienoyl-CoA [endoplasmic reticulum] + AMP [endoplasmic reticulum] + PPi [endoplasmic reticulum] | several | - | ACSL6 | -
(No8) | 0.0095785 prot_Q9ULC5 [extracellular] + pmet_HMR_2964 [endoplasmic reticulum] => (6Z,9Z)-octadecadienoyl-CoA [endoplasmic reticulum] + AMP [endoplasmic reticulum] + PPi [endoplasmic reticulum] | several | - | ACSL5 | -
(No9) | 0.0095785 prot_A0A087WXM9 [extracellular] + pmet_HMR_2964 [endoplasmic reticulum] => (6Z,9Z)-octadecadienoyl-CoA [endoplasmic reticulum] + AMP [endoplasmic reticulum] + PPi [endoplasmic reticulum] | several | - | MEIKIN | -
(arm) | AMP + nonadecanoyl-CoA + PPi => pmet_HMR_2965 | endoplasmic reticulum | - | ACSL4 or ACSBG1 or ACSL3 or ACSBG2 or SLC27A2 or ACSL1 or ACSL6 or ACSL5 or MEIKIN | -
(No1) | 0.00023148 prot_O60488 [extracellular] + pmet_HMR_2965 [endoplasmic reticulum] => ATP [endoplasmic reticulum] + CoA [endoplasmic reticulum] + nonadecylic acid [endoplasmic reticulum] | several | - | ACSL4 | -
(reversible) (arm) | ATP + CoA + nonadecylic acid => pmet_HMR_2965_REV | endoplasmic reticulum | - | ACSL4 or ACSBG1 or ACSL3 or ACSBG2 or SLC27A2 or ACSL1 or ACSL6 or ACSL5 or MEIKIN | -
(reversible) (No1) | 0.0095785 prot_O60488 [extracellular] + pmet_HMR_2965_REV [endoplasmic reticulum] => AMP [endoplasmic reticulum] + nonadecanoyl-CoA [endoplasmic reticulum] + PPi [endoplasmic reticulum] | several | - | ACSL4 | -
(reversible) (No2) | 0.0095785 prot_Q96GR2 [extracellular] + pmet_HMR_2965_REV [endoplasmic reticulum] => AMP [endoplasmic reticulum] + nonadecanoyl-CoA [endoplasmic reticulum] + PPi [endoplasmic reticulum] | several | - | ACSBG1 | -
(reversible) (No3) | 0.0095785 prot_O95573 [extracellular] + pmet_HMR_2965_REV [endoplasmic reticulum] => AMP [endoplasmic reticulum] + nonadecanoyl-CoA [endoplasmic reticulum] + PPi [endoplasmic reticulum] | several | - | ACSL3 | -
(reversible) (No4) | 0.0095785 prot_Q5FVE4 [extracellular] + pmet_HMR_2965_REV [endoplasmic reticulum] => AMP [endoplasmic reticulum] + nonadecanoyl-CoA [endoplasmic reticulum] + PPi [endoplasmic reticulum] | several | - | ACSBG2 | -
(reversible) (No5) | 0.0095785 prot_O14975 [extracellular] + pmet_HMR_2965_REV [endoplasmic reticulum] => AMP [endoplasmic reticulum] + nonadecanoyl-CoA [endoplasmic reticulum] + PPi [endoplasmic reticulum] | several | - | SLC27A2 | -
(reversible) (No6) | 0.0095785 prot_P33121 [extracellular] + pmet_HMR_2965_REV [endoplasmic reticulum] => AMP [endoplasmic reticulum] + nonadecanoyl-CoA [endoplasmic reticulum] + PPi [endoplasmic reticulum] | several | - | ACSL1 | -
(reversible) (No7) | 0.0095785 prot_Q9UKU0 [extracellular] + pmet_HMR_2965_REV [endoplasmic reticulum] => AMP [endoplasmic reticulum] + nonadecanoyl-CoA [endoplasmic reticulum] + PPi [endoplasmic reticulum] | several | - | ACSL6 | -
(reversible) (No8) | 0.0095785 prot_Q9ULC5 [extracellular] + pmet_HMR_2965_REV [endoplasmic reticulum] => AMP [endoplasmic reticulum] + nonadecanoyl-CoA [endoplasmic reticulum] + PPi [endoplasmic reticulum] | several | - | ACSL5 | -
(reversible) (No9) | 0.0095785 prot_A0A087WXM9 [extracellular] + pmet_HMR_2965_REV [endoplasmic reticulum] => AMP [endoplasmic reticulum] + nonadecanoyl-CoA [endoplasmic reticulum] + PPi [endoplasmic reticulum] | several | - | MEIKIN | -
(No2) | 0.00023148 prot_Q96GR2 [extracellular] + pmet_HMR_2965 [endoplasmic reticulum] => ATP [endoplasmic reticulum] + CoA [endoplasmic reticulum] + nonadecylic acid [endoplasmic reticulum] | several | - | ACSBG1 | -
(No3) | 0.00023148 prot_O95573 [extracellular] + pmet_HMR_2965 [endoplasmic reticulum] => ATP [endoplasmic reticulum] + CoA [endoplasmic reticulum] + nonadecylic acid [endoplasmic reticulum] | several | - | ACSL3 | -
(No4) | 0.00023148 prot_Q5FVE4 [extracellular] + pmet_HMR_2965 [endoplasmic reticulum] => ATP [endoplasmic reticulum] + CoA [endoplasmic reticulum] + nonadecylic acid [endoplasmic reticulum] | several | - | ACSBG2 | -
(No5) | 0.00023148 prot_O14975 [extracellular] + pmet_HMR_2965 [endoplasmic reticulum] => ATP [endoplasmic reticulum] + CoA [endoplasmic reticulum] + nonadecylic acid [endoplasmic reticulum] | several | - | SLC27A2 | -
(No6) | 0.00023148 prot_P33121 [extracellular] + pmet_HMR_2965 [endoplasmic reticulum] => ATP [endoplasmic reticulum] + CoA [endoplasmic reticulum] + nonadecylic acid [endoplasmic reticulum] | several | - | ACSL1 | -
(No7) | 0.00023148 prot_Q9UKU0 [extracellular] + pmet_HMR_2965 [endoplasmic reticulum] => ATP [endoplasmic reticulum] + CoA [endoplasmic reticulum] + nonadecylic acid [endoplasmic reticulum] | several | - | ACSL6 | -
(No8) | 0.00023148 prot_Q9ULC5 [extracellular] + pmet_HMR_2965 [endoplasmic reticulum] => ATP [endoplasmic reticulum] + CoA [endoplasmic reticulum] + nonadecylic acid [endoplasmic reticulum] | several | - | ACSL5 | -
(No9) | 0.00023148 prot_A0A087WXM9 [extracellular] + pmet_HMR_2965 [endoplasmic reticulum] => ATP [endoplasmic reticulum] + CoA [endoplasmic reticulum] + nonadecylic acid [endoplasmic reticulum] | several | - | MEIKIN | -
(arm) | AMP + eicosanoyl-CoA + PPi => pmet_HMR_2966 | endoplasmic reticulum | - | ACSL4 or ACSBG1 or ACSL3 or ACSBG2 or SLC27A2 or ACSL1 or ACSL6 or ACSL5 or MEIKIN | -
(No1) | 0.00023148 prot_O60488 [extracellular] + pmet_HMR_2966 [endoplasmic reticulum] => ATP [endoplasmic reticulum] + CoA [endoplasmic reticulum] + eicosanoate [endoplasmic reticulum] | several | - | ACSL4 | -
(reversible) (arm) | ATP + CoA + eicosanoate => pmet_HMR_2966_REV | endoplasmic reticulum | - | ACSL4 or ACSBG1 or ACSL3 or ACSBG2 or SLC27A2 or ACSL1 or ACSL6 or ACSL5 or MEIKIN | -
(reversible) (No1) | 0.0095785 prot_O60488 [extracellular] + pmet_HMR_2966_REV [endoplasmic reticulum] => AMP [endoplasmic reticulum] + eicosanoyl-CoA [endoplasmic reticulum] + PPi [endoplasmic reticulum] | several | - | ACSL4 | -
(reversible) (No2) | 0.0095785 prot_Q96GR2 [extracellular] + pmet_HMR_2966_REV [endoplasmic reticulum] => AMP [endoplasmic reticulum] + eicosanoyl-CoA [endoplasmic reticulum] + PPi [endoplasmic reticulum] | several | - | ACSBG1 | -
(reversible) (No3) | 0.0095785 prot_O95573 [extracellular] + pmet_HMR_2966_REV [endoplasmic reticulum] => AMP [endoplasmic reticulum] + eicosanoyl-CoA [endoplasmic reticulum] + PPi [endoplasmic reticulum] | several | - | ACSL3 | -
(reversible) (No4) | 0.0095785 prot_Q5FVE4 [extracellular] + pmet_HMR_2966_REV [endoplasmic reticulum] => AMP [endoplasmic reticulum] + eicosanoyl-CoA [endoplasmic reticulum] + PPi [endoplasmic reticulum] | several | - | ACSBG2 | -
(reversible) (No5) | 0.0095785 prot_O14975 [extracellular] + pmet_HMR_2966_REV [endoplasmic reticulum] => AMP [endoplasmic reticulum] + eicosanoyl-CoA [endoplasmic reticulum] + PPi [endoplasmic reticulum] | several | - | SLC27A2 | -
(reversible) (No6) | 0.0095785 prot_P33121 [extracellular] + pmet_HMR_2966_REV [endoplasmic reticulum] => AMP [endoplasmic reticulum] + eicosanoyl-CoA [endoplasmic reticulum] + PPi [endoplasmic reticulum] | several | - | ACSL1 | -
(reversible) (No7) | 0.0095785 prot_Q9UKU0 [extracellular] + pmet_HMR_2966_REV [endoplasmic reticulum] => AMP [endoplasmic reticulum] + eicosanoyl-CoA [endoplasmic reticulum] + PPi [endoplasmic reticulum] | several | - | ACSL6 | -
(reversible) (No8) | 0.0095785 prot_Q9ULC5 [extracellular] + pmet_HMR_2966_REV [endoplasmic reticulum] => AMP [endoplasmic reticulum] + eicosanoyl-CoA [endoplasmic reticulum] + PPi [endoplasmic reticulum] | several | - | ACSL5 | -
(reversible) (No9) | 0.0095785 prot_A0A087WXM9 [extracellular] + pmet_HMR_2966_REV [endoplasmic reticulum] => AMP [endoplasmic reticulum] + eicosanoyl-CoA [endoplasmic reticulum] + PPi [endoplasmic reticulum] | several | - | MEIKIN | -
(No2) | 0.00023148 prot_Q96GR2 [extracellular] + pmet_HMR_2966 [endoplasmic reticulum] => ATP [endoplasmic reticulum] + CoA [endoplasmic reticulum] + eicosanoate [endoplasmic reticulum] | several | - | ACSBG1 | -
(No3) | 0.00023148 prot_O95573 [extracellular] + pmet_HMR_2966 [endoplasmic reticulum] => ATP [endoplasmic reticulum] + CoA [endoplasmic reticulum] + eicosanoate [endoplasmic reticulum] | several | - | ACSL3 | -
(No4) | 0.00023148 prot_Q5FVE4 [extracellular] + pmet_HMR_2966 [endoplasmic reticulum] => ATP [endoplasmic reticulum] + CoA [endoplasmic reticulum] + eicosanoate [endoplasmic reticulum] | several | - | ACSBG2 | -
(No5) | 0.00023148 prot_O14975 [extracellular] + pmet_HMR_2966 [endoplasmic reticulum] => ATP [endoplasmic reticulum] + CoA [endoplasmic reticulum] + eicosanoate [endoplasmic reticulum] | several | - | SLC27A2 | -
(No6) | 0.00023148 prot_P33121 [extracellular] + pmet_HMR_2966 [endoplasmic reticulum] => ATP [endoplasmic reticulum] + CoA [endoplasmic reticulum] + eicosanoate [endoplasmic reticulum] | several | - | ACSL1 | -
(No7) | 0.00023148 prot_Q9UKU0 [extracellular] + pmet_HMR_2966 [endoplasmic reticulum] => ATP [endoplasmic reticulum] + CoA [endoplasmic reticulum] + eicosanoate [endoplasmic reticulum] | several | - | ACSL6 | -
(No8) | 0.00023148 prot_Q9ULC5 [extracellular] + pmet_HMR_2966 [endoplasmic reticulum] => ATP [endoplasmic reticulum] + CoA [endoplasmic reticulum] + eicosanoate [endoplasmic reticulum] | several | - | ACSL5 | -
(No9) | 0.00023148 prot_A0A087WXM9 [extracellular] + pmet_HMR_2966 [endoplasmic reticulum] => ATP [endoplasmic reticulum] + CoA [endoplasmic reticulum] + eicosanoate [endoplasmic reticulum] | several | - | MEIKIN | -
(arm) | (11Z)-eicosenoyl-CoA + AMP + PPi => pmet_HMR_2967 | endoplasmic reticulum | - | ACSL4 or ACSBG1 or ACSL3 or ACSBG2 or SLC27A2 or ACSL1 or ACSL6 or ACSL5 or MEIKIN | -
(No1) | 0.00023148 prot_O60488 [extracellular] + pmet_HMR_2967 [endoplasmic reticulum] => ATP [endoplasmic reticulum] + cis-gondoic acid [endoplasmic reticulum] + CoA [endoplasmic reticulum] | several | - | ACSL4 | -
(reversible) (arm) | ATP + cis-gondoic acid + CoA => pmet_HMR_2967_REV | endoplasmic reticulum | - | ACSL4 or ACSBG1 or ACSL3 or ACSBG2 or SLC27A2 or ACSL1 or ACSL6 or ACSL5 or MEIKIN | -
(reversible) (No1) | 0.0095785 prot_O60488 [extracellular] + pmet_HMR_2967_REV [endoplasmic reticulum] => (11Z)-eicosenoyl-CoA [endoplasmic reticulum] + AMP [endoplasmic reticulum] + PPi [endoplasmic reticulum] | several | - | ACSL4 | -
(reversible) (No2) | 0.0095785 prot_Q96GR2 [extracellular] + pmet_HMR_2967_REV [endoplasmic reticulum] => (11Z)-eicosenoyl-CoA [endoplasmic reticulum] + AMP [endoplasmic reticulum] + PPi [endoplasmic reticulum] | several | - | ACSBG1 | -
(reversible) (No3) | 0.0095785 prot_O95573 [extracellular] + pmet_HMR_2967_REV [endoplasmic reticulum] => (11Z)-eicosenoyl-CoA [endoplasmic reticulum] + AMP [endoplasmic reticulum] + PPi [endoplasmic reticulum] | several | - | ACSL3 | -
(reversible) (No4) | 0.0095785 prot_Q5FVE4 [extracellular] + pmet_HMR_2967_REV [endoplasmic reticulum] => (11Z)-eicosenoyl-CoA [endoplasmic reticulum] + AMP [endoplasmic reticulum] + PPi [endoplasmic reticulum] | several | - | ACSBG2 | -
(reversible) (No5) | 0.0095785 prot_O14975 [extracellular] + pmet_HMR_2967_REV [endoplasmic reticulum] => (11Z)-eicosenoyl-CoA [endoplasmic reticulum] + AMP [endoplasmic reticulum] + PPi [endoplasmic reticulum] | several | - | SLC27A2 | -
(reversible) (No6) | 0.0095785 prot_P33121 [extracellular] + pmet_HMR_2967_REV [endoplasmic reticulum] => (11Z)-eicosenoyl-CoA [endoplasmic reticulum] + AMP [endoplasmic reticulum] + PPi [endoplasmic reticulum] | several | - | ACSL1 | -
(reversible) (No7) | 0.0095785 prot_Q9UKU0 [extracellular] + pmet_HMR_2967_REV [endoplasmic reticulum] => (11Z)-eicosenoyl-CoA [endoplasmic reticulum] + AMP [endoplasmic reticulum] + PPi [endoplasmic reticulum] | several | - | ACSL6 | -
(reversible) (No8) | 0.0095785 prot_Q9ULC5 [extracellular] + pmet_HMR_2967_REV [endoplasmic reticulum] => (11Z)-eicosenoyl-CoA [endoplasmic reticulum] + AMP [endoplasmic reticulum] + PPi [endoplasmic reticulum] | several | - | ACSL5 | -
(reversible) (No9) | 0.0095785 prot_A0A087WXM9 [extracellular] + pmet_HMR_2967_REV [endoplasmic reticulum] => (11Z)-eicosenoyl-CoA [endoplasmic reticulum] + AMP [endoplasmic reticulum] + PPi [endoplasmic reticulum] | several | - | MEIKIN | -
(No2) | 0.00023148 prot_Q96GR2 [extracellular] + pmet_HMR_2967 [endoplasmic reticulum] => ATP [endoplasmic reticulum] + cis-gondoic acid [endoplasmic reticulum] + CoA [endoplasmic reticulum] | several | - | ACSBG1 | -
(No3) | 0.00023148 prot_O95573 [extracellular] + pmet_HMR_2967 [endoplasmic reticulum] => ATP [endoplasmic reticulum] + cis-gondoic acid [endoplasmic reticulum] + CoA [endoplasmic reticulum] | several | - | ACSL3 | -
(No4) | 0.00023148 prot_Q5FVE4 [extracellular] + pmet_HMR_2967 [endoplasmic reticulum] => ATP [endoplasmic reticulum] + cis-gondoic acid [endoplasmic reticulum] + CoA [endoplasmic reticulum] | several | - | ACSBG2 | -
(No5) | 0.00023148 prot_O14975 [extracellular] + pmet_HMR_2967 [endoplasmic reticulum] => ATP [endoplasmic reticulum] + cis-gondoic acid [endoplasmic reticulum] + CoA [endoplasmic reticulum] | several | - | SLC27A2 | -
(No6) | 0.00023148 prot_P33121 [extracellular] + pmet_HMR_2967 [endoplasmic reticulum] => ATP [endoplasmic reticulum] + cis-gondoic acid [endoplasmic reticulum] + CoA [endoplasmic reticulum] | several | - | ACSL1 | -
(No7) | 0.00023148 prot_Q9UKU0 [extracellular] + pmet_HMR_2967 [endoplasmic reticulum] => ATP [endoplasmic reticulum] + cis-gondoic acid [endoplasmic reticulum] + CoA [endoplasmic reticulum] | several | - | ACSL6 | -
(No8) | 0.00023148 prot_Q9ULC5 [extracellular] + pmet_HMR_2967 [endoplasmic reticulum] => ATP [endoplasmic reticulum] + cis-gondoic acid [endoplasmic reticulum] + CoA [endoplasmic reticulum] | several | - | ACSL5 | -
(No9) | 0.00023148 prot_A0A087WXM9 [extracellular] + pmet_HMR_2967 [endoplasmic reticulum] => ATP [endoplasmic reticulum] + cis-gondoic acid [endoplasmic reticulum] + CoA [endoplasmic reticulum] | several | - | MEIKIN | -
(arm) | (13Z)-eicosenoic acid + ATP + CoA => pmet_HMR_2968 | endoplasmic reticulum | - | ACSL4 or ACSBG1 or ACSL3 or ACSBG2 or SLC27A2 or ACSL1 or ACSL6 or ACSL5 or MEIKIN | -
(No1) | 0.0095785 prot_O60488 [extracellular] + pmet_HMR_2968 [endoplasmic reticulum] => (13Z)-eicosenoyl-CoA [endoplasmic reticulum] + AMP [endoplasmic reticulum] + PPi [endoplasmic reticulum] | several | - | ACSL4 | -
(reversible) (arm) | (13Z)-eicosenoyl-CoA + AMP + PPi => pmet_HMR_2968_REV | endoplasmic reticulum | - | ACSL4 or ACSBG1 or ACSL3 or ACSBG2 or SLC27A2 or ACSL1 or ACSL6 or ACSL5 or MEIKIN | -
(reversible) (No1) | 0.00023148 prot_O60488 [extracellular] + pmet_HMR_2968_REV [endoplasmic reticulum] => (13Z)-eicosenoic acid [endoplasmic reticulum] + ATP [endoplasmic reticulum] + CoA [endoplasmic reticulum] | several | - | ACSL4 | -
(reversible) (No2) | 0.00023148 prot_Q96GR2 [extracellular] + pmet_HMR_2968_REV [endoplasmic reticulum] => (13Z)-eicosenoic acid [endoplasmic reticulum] + ATP [endoplasmic reticulum] + CoA [endoplasmic reticulum] | several | - | ACSBG1 | -
(reversible) (No3) | 0.00023148 prot_O95573 [extracellular] + pmet_HMR_2968_REV [endoplasmic reticulum] => (13Z)-eicosenoic acid [endoplasmic reticulum] + ATP [endoplasmic reticulum] + CoA [endoplasmic reticulum] | several | - | ACSL3 | -
(reversible) (No4) | 0.00023148 prot_Q5FVE4 [extracellular] + pmet_HMR_2968_REV [endoplasmic reticulum] => (13Z)-eicosenoic acid [endoplasmic reticulum] + ATP [endoplasmic reticulum] + CoA [endoplasmic reticulum] | several | - | ACSBG2 | -
(reversible) (No5) | 0.00023148 prot_O14975 [extracellular] + pmet_HMR_2968_REV [endoplasmic reticulum] => (13Z)-eicosenoic acid [endoplasmic reticulum] + ATP [endoplasmic reticulum] + CoA [endoplasmic reticulum] | several | - | SLC27A2 | -
(reversible) (No6) | 0.00023148 prot_P33121 [extracellular] + pmet_HMR_2968_REV [endoplasmic reticulum] => (13Z)-eicosenoic acid [endoplasmic reticulum] + ATP [endoplasmic reticulum] + CoA [endoplasmic reticulum] | several | - | ACSL1 | -
(reversible) (No7) | 0.00023148 prot_Q9UKU0 [extracellular] + pmet_HMR_2968_REV [endoplasmic reticulum] => (13Z)-eicosenoic acid [endoplasmic reticulum] + ATP [endoplasmic reticulum] + CoA [endoplasmic reticulum] | several | - | ACSL6 | -
(reversible) (No8) | 0.00023148 prot_Q9ULC5 [extracellular] + pmet_HMR_2968_REV [endoplasmic reticulum] => (13Z)-eicosenoic acid [endoplasmic reticulum] + ATP [endoplasmic reticulum] + CoA [endoplasmic reticulum] | several | - | ACSL5 | -
(reversible) (No9) | 0.00023148 prot_A0A087WXM9 [extracellular] + pmet_HMR_2968_REV [endoplasmic reticulum] => (13Z)-eicosenoic acid [endoplasmic reticulum] + ATP [endoplasmic reticulum] + CoA [endoplasmic reticulum] | several | - | MEIKIN | -
(No2) | 0.0095785 prot_Q96GR2 [extracellular] + pmet_HMR_2968 [endoplasmic reticulum] => (13Z)-eicosenoyl-CoA [endoplasmic reticulum] + AMP [endoplasmic reticulum] + PPi [endoplasmic reticulum] | several | - | ACSBG1 | -
(No3) | 0.0095785 prot_O95573 [extracellular] + pmet_HMR_2968 [endoplasmic reticulum] => (13Z)-eicosenoyl-CoA [endoplasmic reticulum] + AMP [endoplasmic reticulum] + PPi [endoplasmic reticulum] | several | - | ACSL3 | -
(No4) | 0.0095785 prot_Q5FVE4 [extracellular] + pmet_HMR_2968 [endoplasmic reticulum] => (13Z)-eicosenoyl-CoA [endoplasmic reticulum] + AMP [endoplasmic reticulum] + PPi [endoplasmic reticulum] | several | - | ACSBG2 | -
(No5) | 0.0095785 prot_O14975 [extracellular] + pmet_HMR_2968 [endoplasmic reticulum] => (13Z)-eicosenoyl-CoA [endoplasmic reticulum] + AMP [endoplasmic reticulum] + PPi [endoplasmic reticulum] | several | - | SLC27A2 | -
(No6) | 0.0095785 prot_P33121 [extracellular] + pmet_HMR_2968 [endoplasmic reticulum] => (13Z)-eicosenoyl-CoA [endoplasmic reticulum] + AMP [endoplasmic reticulum] + PPi [endoplasmic reticulum] | several | - | ACSL1 | -
(No7) | 0.0095785 prot_Q9UKU0 [extracellular] + pmet_HMR_2968 [endoplasmic reticulum] => (13Z)-eicosenoyl-CoA [endoplasmic reticulum] + AMP [endoplasmic reticulum] + PPi [endoplasmic reticulum] | several | - | ACSL6 | -
(No8) | 0.0095785 prot_Q9ULC5 [extracellular] + pmet_HMR_2968 [endoplasmic reticulum] => (13Z)-eicosenoyl-CoA [endoplasmic reticulum] + AMP [endoplasmic reticulum] + PPi [endoplasmic reticulum] | several | - | ACSL5 | -
(No9) | 0.0095785 prot_A0A087WXM9 [extracellular] + pmet_HMR_2968 [endoplasmic reticulum] => (13Z)-eicosenoyl-CoA [endoplasmic reticulum] + AMP [endoplasmic reticulum] + PPi [endoplasmic reticulum] | several | - | MEIKIN | -
(arm) | 9-eicosenoic acid + ATP + CoA => pmet_HMR_2969 | endoplasmic reticulum | - | ACSL4 or ACSBG1 or ACSL3 or ACSBG2 or SLC27A2 or ACSL1 or ACSL6 or ACSL5 or MEIKIN | -
(No1) | 0.0095785 prot_O60488 [extracellular] + pmet_HMR_2969 [endoplasmic reticulum] => 9-eicosenoyl-CoA [endoplasmic reticulum] + AMP [endoplasmic reticulum] + PPi [endoplasmic reticulum] | several | - | ACSL4 | -
(reversible) (arm) | 9-eicosenoyl-CoA + AMP + PPi => pmet_HMR_2969_REV | endoplasmic reticulum | - | ACSL4 or ACSBG1 or ACSL3 or ACSBG2 or SLC27A2 or ACSL1 or ACSL6 or ACSL5 or MEIKIN | -
(reversible) (No1) | 0.00023148 prot_O60488 [extracellular] + pmet_HMR_2969_REV [endoplasmic reticulum] => 9-eicosenoic acid [endoplasmic reticulum] + ATP [endoplasmic reticulum] + CoA [endoplasmic reticulum] | several | - | ACSL4 | -
(reversible) (No2) | 0.00023148 prot_Q96GR2 [extracellular] + pmet_HMR_2969_REV [endoplasmic reticulum] => 9-eicosenoic acid [endoplasmic reticulum] + ATP [endoplasmic reticulum] + CoA [endoplasmic reticulum] | several | - | ACSBG1 | -
(reversible) (No3) | 0.00023148 prot_O95573 [extracellular] + pmet_HMR_2969_REV [endoplasmic reticulum] => 9-eicosenoic acid [endoplasmic reticulum] + ATP [endoplasmic reticulum] + CoA [endoplasmic reticulum] | several | - | ACSL3 | -
(reversible) (No4) | 0.00023148 prot_Q5FVE4 [extracellular] + pmet_HMR_2969_REV [endoplasmic reticulum] => 9-eicosenoic acid [endoplasmic reticulum] + ATP [endoplasmic reticulum] + CoA [endoplasmic reticulum] | several | - | ACSBG2 | -
(reversible) (No5) | 0.00023148 prot_O14975 [extracellular] + pmet_HMR_2969_REV [endoplasmic reticulum] => 9-eicosenoic acid [endoplasmic reticulum] + ATP [endoplasmic reticulum] + CoA [endoplasmic reticulum] | several | - | SLC27A2 | -
(reversible) (No6) | 0.00023148 prot_P33121 [extracellular] + pmet_HMR_2969_REV [endoplasmic reticulum] => 9-eicosenoic acid [endoplasmic reticulum] + ATP [endoplasmic reticulum] + CoA [endoplasmic reticulum] | several | - | ACSL1 | -
(reversible) (No7) | 0.00023148 prot_Q9UKU0 [extracellular] + pmet_HMR_2969_REV [endoplasmic reticulum] => 9-eicosenoic acid [endoplasmic reticulum] + ATP [endoplasmic reticulum] + CoA [endoplasmic reticulum] | several | - | ACSL6 | -
(reversible) (No8) | 0.00023148 prot_Q9ULC5 [extracellular] + pmet_HMR_2969_REV [endoplasmic reticulum] => 9-eicosenoic acid [endoplasmic reticulum] + ATP [endoplasmic reticulum] + CoA [endoplasmic reticulum] | several | - | ACSL5 | -
(reversible) (No9) | 0.00023148 prot_A0A087WXM9 [extracellular] + pmet_HMR_2969_REV [endoplasmic reticulum] => 9-eicosenoic acid [endoplasmic reticulum] + ATP [endoplasmic reticulum] + CoA [endoplasmic reticulum] | several | - | MEIKIN | -
(No2) | 0.0095785 prot_Q96GR2 [extracellular] + pmet_HMR_2969 [endoplasmic reticulum] => 9-eicosenoyl-CoA [endoplasmic reticulum] + AMP [endoplasmic reticulum] + PPi [endoplasmic reticulum] | several | - | ACSBG1 | -
(No3) | 0.0095785 prot_O95573 [extracellular] + pmet_HMR_2969 [endoplasmic reticulum] => 9-eicosenoyl-CoA [endoplasmic reticulum] + AMP [endoplasmic reticulum] + PPi [endoplasmic reticulum] | several | - | ACSL3 | -
(No4) | 0.0095785 prot_Q5FVE4 [extracellular] + pmet_HMR_2969 [endoplasmic reticulum] => 9-eicosenoyl-CoA [endoplasmic reticulum] + AMP [endoplasmic reticulum] + PPi [endoplasmic reticulum] | several | - | ACSBG2 | -
(No5) | 0.0095785 prot_O14975 [extracellular] + pmet_HMR_2969 [endoplasmic reticulum] => 9-eicosenoyl-CoA [endoplasmic reticulum] + AMP [endoplasmic reticulum] + PPi [endoplasmic reticulum] | several | - | SLC27A2 | -
(No6) | 0.0095785 prot_P33121 [extracellular] + pmet_HMR_2969 [endoplasmic reticulum] => 9-eicosenoyl-CoA [endoplasmic reticulum] + AMP [endoplasmic reticulum] + PPi [endoplasmic reticulum] | several | - | ACSL1 | -
(No7) | 0.0095785 prot_Q9UKU0 [extracellular] + pmet_HMR_2969 [endoplasmic reticulum] => 9-eicosenoyl-CoA [endoplasmic reticulum] + AMP [endoplasmic reticulum] + PPi [endoplasmic reticulum] | several | - | ACSL6 | -
(No8) | 0.0095785 prot_Q9ULC5 [extracellular] + pmet_HMR_2969 [endoplasmic reticulum] => 9-eicosenoyl-CoA [endoplasmic reticulum] + AMP [endoplasmic reticulum] + PPi [endoplasmic reticulum] | several | - | ACSL5 | -
(No9) | 0.0095785 prot_A0A087WXM9 [extracellular] + pmet_HMR_2969 [endoplasmic reticulum] => 9-eicosenoyl-CoA [endoplasmic reticulum] + AMP [endoplasmic reticulum] + PPi [endoplasmic reticulum] | several | - | MEIKIN | -
(arm) | (8Z,11Z)-eicosadienoyl-CoA + AMP + PPi => pmet_HMR_2970 | endoplasmic reticulum | - | ACSL4 or ACSBG1 or ACSL3 or ACSBG2 or SLC27A2 or ACSL1 or ACSL6 or ACSL5 or MEIKIN | -
(No1) | 0.00023148 prot_O60488 [extracellular] + pmet_HMR_2970 [endoplasmic reticulum] => 8,11-eicosadienoic acid [endoplasmic reticulum] + ATP [endoplasmic reticulum] + CoA [endoplasmic reticulum] | several | - | ACSL4 | -
(reversible) (arm) | 8,11-eicosadienoic acid + ATP + CoA => pmet_HMR_2970_REV | endoplasmic reticulum | - | ACSL4 or ACSBG1 or ACSL3 or ACSBG2 or SLC27A2 or ACSL1 or ACSL6 or ACSL5 or MEIKIN | -
(reversible) (No1) | 0.0095785 prot_O60488 [extracellular] + pmet_HMR_2970_REV [endoplasmic reticulum] => (8Z,11Z)-eicosadienoyl-CoA [endoplasmic reticulum] + AMP [endoplasmic reticulum] + PPi [endoplasmic reticulum] | several | - | ACSL4 | -

Subsystem: Fatty acid activation (endoplasmic reticular)